NP_bin_15_pep (JianfengLiu1/Biohydrogen_GEMs_iMeta): Glutamate metabolism
Organism: an organism or community that the file does not name
7 reactions and 10 genes.
The model file names no subsystems; reactions are grouped by the subsystem or pathway that their identifiers have in BiGG, VMH, KEGG or MetaCyc, so a group may be only a fragment of its pathway.

- N-Acetyl-D-glucosamine 1-phosphate + H+ + UTP ⇌ Diphosphate + UDP-N-acetyl-D-galactosamine in the cytosol. UDP N acetylglucosamine diphosphorylase (EC 2.7.7.23), no gene assigned.
- ATP + L-Glutamate + Ammonium → ADP + L-Glutamine + H+ + Phosphate in the cytosol. Glutamine synthetase (EC 6.3.1.2), encoded by NP_bin_15_GM000588 or NP_bin_15_GM001720.
- L-Glutamine + H2O → L-Glutamate + Ammonium in the cytosol. Glutaminase (EC 1.4.1.13, 1.4.7.1, 3.5.1.2, 3.5.1.38, 4.3.3.6, 6.3.4.2, 6.3.5.2, 6.3.5.4, 6.3.5.5), encoded by NP_bin_15_GM000053 or NP_bin_15_GM000442 or NP_bin_15_GM000591 or NP_bin_15_GM001855.
- L-Glutamate + H+ → 4-Aminobutanoate + CO2 in the cytosol. Glutamate Decarboxylase (EC 4.1.1.15), encoded by NP_bin_15_GM000807.
- L-Glutamate + H2O + Nicotinamide adenine dinucleotide phosphate ⇌ 2-Oxoglutarate + H+ + Nicotinamide adenine dinucleotide phosphate - reduced + Ammonium in the cytosol. Glutamate dehydrogenase (NADP) (EC 1.4.1.13, 1.4.1.3, 1.4.1.4), encoded by NP_bin_15_GM000704.
- 2-Oxoglutarate + L-Glutamine + H+ + Nicotinamide adenine dinucleotide - reduced → 2 L-Glutamate + Nicotinamide adenine dinucleotide in the cytosol. Glutamate synthase  NADH2 (EC 1.4.1.14), encoded by NP_bin_15_GM000442 or (NP_bin_15_GM000485 and NP_bin_15_GM000486).
- 2-Oxoglutarate + L-Glutamine + H+ + Nicotinamide adenine dinucleotide phosphate - reduced → 2 L-Glutamate + Nicotinamide adenine dinucleotide phosphate in the cytosol. Glutamate synthase (NADPH) (EC 1.4.1.13), encoded by NP_bin_15_GM000442 or NP_bin_15_GM000485.